MJR8396C (wtscott31/megasphaera-mjr8396c-gem): NAD de novo biosynthesis I (from aspartate)
Organism: an organism or community that the file does not name
5 reactions and 3 genes.

1. L-Aspartic acid:oxygen oxidoreductase (deaminating), EC 1.4.3.16
   H2O + O2 + L-Aspartate => H2O2 + NH3 + Oxaloacetate  (cytosol)
   Genes: KQ958153_1_31

2. L-aspartate:oxygen oxidoreductase, EC 1.4.3.16
   O2 + L-Aspartate => H+ + H2O2 + Iminoaspartate  (cytosol)
   Genes: KQ958153_1_31

3. glycerone phosphate:iminosuccinate alkyltransferase (cyclizing), EC 2.5.1.72
   Iminoaspartate + Glycerone-phosphate => 2 H2O + Phosphate + Quinolinate  (cytosol)
   Genes: KQ958153_1_30

4. Nicotinate-nucleotide:pyrophosphate phosphoribosyltransferase (carboxylating), EC 2.4.2.19
   H+ + PRPP + Quinolinate => PPi + CO2 + Nicotinate ribonucleotide  (cytosol)
   Genes: KQ958153_1_32

5. L-aspartate : fumarate oxidoreductase (deaminating), EC 1.4.3.16
   L-Aspartate + Fumarate => H+ + Succinate + Iminoaspartate  (cytosol)
   Genes: KQ958153_1_31